Transport, Outer Membrane Porin in an organism or community that the file does not name
Subsystem of NP_bin_42_pep (JianfengLiu1/Biohydrogen_GEMs_iMeta), a genome-scale metabolic model of an organism or community that the file does not name. It holds 21 reactions and 1 gene.
The model file names no subsystems; reactions are grouped by the subsystem or pathway that their identifiers have in BiGG, VMH, KEGG or MetaCyc, so a group may be only a fragment of its pathway.

reaction | equation | compartment | EC | gene rule | PMID
CO2tex: CO2 transport via diffusion (extracellular to periplasm) | CO2 [extracellular space] ⇌ CO2 [periplasm] | several | - | none (spontaneous) | -
H2O2tex: Hydrogen peroxide transport via diffusion (external) | Hydrogen peroxide [extracellular space] ⇌ Hydrogen peroxide [periplasm] | several | - | none (spontaneous) | -
H2Otex: H2O transport via diffusion (extracellular to periplasm) | H2O [extracellular space] ⇌ H2O [periplasm] | several | - | none (spontaneous) | -
H2tex: Hydrogen transport via diffusion (extracellular to periplasm) | Hydrogen [extracellular space] ⇌ Hydrogen [periplasm] | several | - | NP_bin_42_GM001693 | -
MEOHtex: Methanol transport via diffusion (extracellular to periplasm) | Methanol [extracellular space] ⇌ Methanol [periplasm] | several | - | none (spontaneous) | -
NH4tex: Ammonia transport via diffusion (extracellular to periplasm) | Ammonium [extracellular space] ⇌ Ammonium [periplasm] | several | - | none (spontaneous) | -
O2tex: Oxygen transport via diffusion (extracellular to periplasm) | O2 [extracellular space] ⇌ O2 [periplasm] | several | - | none (spontaneous) | -
Boundary reactions, extracellular space, both ways: D-Alanyl-D-alanine; N-Acetyl-D-glucosamine(anhydrous)N-Acetylmuramic acid; L-Arginine; Cadmium; Decanoate (n-C10:0); Beta D-Galactose; Hexanoate (n-C6:0); Potassium; L-Leucine; Magnesium; Octanoate (n-C8:0); Putrescine; Sulfite; L-Threonine.